One subsystem of bin_29_2_acIII_SEED_model (celawson87/reverseEcology), a genome-scale metabolic model of an organism or community that the file does not name: 51 reactions and 36 genes.
The model file names no subsystems; reactions are grouped by the subsystem or pathway that their identifiers have in BiGG, VMH, KEGG or MetaCyc, so a group may be only a fragment of its pathway.

1. Deoxyadenosine aminohydrolase, EC 3.5.4.4
   Deoxyadenosine + H+ + H2O → NH3 + Deoxyinosine  (cytosol_0)
   Genes: bin_29_2_acIII_CDS_2133

2. Deoxyinosine:orthophosphate ribosyltransferase, EC 2.4.2.4
   H+ + Deoxyinosine + Phosphate ⇌ HYXN + deoxyribose-1-phosphate  (cytosol_0)
   Genes: bin_29_2_acIII_CDS_2129

3. IMP:pyrophosphate phosphoribosyltransferase, EC 2.4.2.8
   HYXN + PRPP → IMP + PPi  (cytosol_0)
   Genes: bin_29_2_acIII_CDS_463

4. IMP 1,2-hydrolase (decyclizing), EC 3.5.4.10
   IMP + H2O ⇌ FAICAR  (cytosol_0)
   Genes: bin_29_2_acIII_CDS_296 and bin_29_2_acIII_CDS_296

5. 10-Formyltetrahydrofolate:5'-phosphoribosyl-5-amino-4-, EC 2.1.2.3
   10-Formyltetrahydrofolate + AICAR ⇌ Tetrahydrofolate + FAICAR  (cytosol_0)
   Genes: bin_29_2_acIII_CDS_296 and bin_29_2_acIII_CDS_296

6. 10-Formyltetrahydrofolate:5'-phosphoribosylglycinamide, EC 2.1.2.2
   10-Formyltetrahydrofolate + GAR ⇌ H+ + Tetrahydrofolate + N-Formyl-GAR  (cytosol_0)
   Genes: bin_29_2_acIII_CDS_297

7. 5'-Phosphoribosylformylglycinamide:L-glutamine amido-ligase, EC 6.3.5.3
   ATP + H2O + L-Glutamine + N-Formyl-GAR → H+ + 5'-Phosphoribosylformylglycinamidine + Phosphate + L-Glutamate + ADP  (cytosol_0)
   Genes: bin_29_2_acIII_CDS_513 and bin_29_2_acIII_CDS_518 and bin_29_2_acIII_CDS_514

8. 2-(Formamido)-N1-(5-phosphoribosyl)acetamidine cyclo-ligase, EC 6.3.3.1
   ATP + 5'-Phosphoribosylformylglycinamidine ⇌ H+ + Phosphate + ADP + AIR  (cytosol_0)
   Genes: bin_29_2_acIII_CDS_500

9. IMP:NAD+ oxidoreductase, EC 1.1.1.205
   IMP + H2O + NAD ⇌ H+ + XMP + NADH  (cytosol_0)
   Genes: bin_29_2_acIII_CDS_310 or bin_29_2_acIII_CDS_1633 or bin_29_2_acIII_CDS_316

10. Xanthosine-5'-phosphate:L-glutamine amido-ligase (AMP-forming), EC 6.3.5.2
   ATP + XMP + H2O + L-Glutamine → H+ + AMP + GMP + PPi + L-Glutamate  (cytosol_0)
   Genes: bin_29_2_acIII_CDS_306

11. ATP:(d)GMP phosphotransferase, EC 2.7.4.8
   ATP + GMP ⇌ ADP + GDP  (cytosol_0)
   Genes: bin_29_2_acIII_CDS_1299

12. IMP:L-aspartate ligase (GDP-forming), EC 6.3.4.4
   IMP + L-Aspartate + GTP → 2 H+ + Phosphate + Adenylosuccinate + GDP  (cytosol_0)
   Genes: bin_29_2_acIII_CDS_523

13. N6-(1,2-Dicarboxyethyl)AMP AMP-lyase, EC 4.3.2.2
   Adenylosuccinate ⇌ AMP + Fumarate  (cytosol_0)
   Genes: bin_29_2_acIII_CDS_625

14. 1-(5'-Phosphoribosyl)-5-amino-4-(N-succinocarboxamide)-imidazole, EC 4.3.2.2
   SAICAR ⇌ AICAR + Fumarate  (cytosol_0)
   Genes: bin_29_2_acIII_CDS_625

15. Xanthine:NAD+ oxidoreductase, EC 1.1.1.204
   HYXN + H2O + NAD ⇌ H+ + XAN + NADH  (cytosol_0)
   Genes: bin_29_2_acIII_CDS_218 or bin_29_2_acIII_CDS_219

16. Xanthosine:orthophosphate ribosyltransferase, EC 2.4.2.1
   H+ + Xanthosine + Phosphate ⇌ Ribose 1-phosphate + XAN  (cytosol_0)
   Genes: bin_29_2_acIII_CDS_2129

17. xanthine:NAD+ oxidoreductase, EC 1.1.1.204
   XAN + H2O + NAD → H+ + Urate + NADH  (cytosol_0)
   Genes: bin_29_2_acIII_CDS_218 and bin_29_2_acIII_CDS_219 and unknown gene

18. Xanthosine ribohydrolase, EC 3.2.2.8
   H2O + Xanthosine ⇌ D-Ribose + XAN  (cytosol_0)
   Genes: bin_29_2_acIII_CDS_94 or bin_29_2_acIII_CDS_2135 or bin_29_2_acIII_CDS_764

19. Adenosine ribohydrolase, EC 3.2.2.8
   H2O + Adenosine ⇌ D-Ribose + Adenine  (cytosol_0)
   Genes: bin_29_2_acIII_CDS_94 or bin_29_2_acIII_CDS_2135 or bin_29_2_acIII_CDS_764

20. Inosine ribohydrolase, EC 3.2.2.8
   Inosine + H2O ⇌ HYXN + D-Ribose  (cytosol_0)
   Genes: bin_29_2_acIII_CDS_94 or bin_29_2_acIII_CDS_2135 or bin_29_2_acIII_CDS_764

21. Guanosine ribohydrolase, EC 3.2.2.8
   H2O + Guanosine ⇌ Guanine + D-Ribose  (cytosol_0)
   Genes: bin_29_2_acIII_CDS_94 or bin_29_2_acIII_CDS_2135 or bin_29_2_acIII_CDS_764

22. Deoxyguanosine:orthophosphate ribosyltransferase, EC 2.4.2.4
   H+ + Phosphate + Deoxyguanosine ⇌ Guanine + deoxyribose-1-phosphate  (cytosol_0)
   Genes: bin_29_2_acIII_CDS_2129

23. GMP:pyrophosphate phosphoribosyltransferase, EC 2.4.2.7
   Guanine + PRPP → GMP + PPi  (cytosol_0)
   Genes: bin_29_2_acIII_CDS_463

24. guanosine:orthophosphate ribosyltransferase, EC 2.4.2.15
   H+ + Phosphate + Guanosine ⇌ Ribose 1-phosphate + Guanine  (cytosol_0)
   Genes: bin_29_2_acIII_CDS_2129

25. Adenosine:orthophosphate ribosyltransferase, EC 2.4.2.1
   H+ + Adenosine + Phosphate ⇌ Ribose 1-phosphate + Adenine  (cytosol_0)
   Genes: bin_29_2_acIII_CDS_2129

26. Deoxyadenosine:orthophosphate ribosyltransferase, EC 2.4.2.4
   Deoxyadenosine + H+ + Phosphate ⇌ Adenine + deoxyribose-1-phosphate  (cytosol_0)
   Genes: bin_29_2_acIII_CDS_2129

27. inosine:orthophosphate ribosyltransferase, EC 2.4.2.15
   Inosine + H+ + Phosphate ⇌ Ribose 1-phosphate + HYXN  (cytosol_0)
   Genes: bin_29_2_acIII_CDS_2129

28. XMP:pyrophosphate phosphoribosyltransferase, EC 2.4.2.22
   XAN + PRPP → XMP + PPi  (cytosol_0)
   Genes: bin_29_2_acIII_CDS_463

29. ATP:sulfate adenylyltransferase, EC 2.7.7.4
   H+ + ATP + Sulfate ⇌ APS + PPi  (cytosol_0)
   Genes: bin_29_2_acIII_CDS_270 or bin_29_2_acIII_CDS_269

30. ATP:adenylylsulfate 3'-phosphotransferase, EC 2.7.1.25
   ATP + APS ⇌ 3-phosphoadenylylsulfate + ADP  (cytosol_0)
   Genes: bin_29_2_acIII_CDS_269

31. ATP:GTP 3'-pyrophosphotransferase, EC 2.7.6.5
   ATP + GTP ⇌ AMP + Guanosine 5'-triphosphate,3'-diphosphate  (cytosol_0)
   Genes: bin_29_2_acIII_CDS_1328

32. Ribonucleotide reductase: ADP, EC 1.17.4.1
   trdrd + ADP → trdox + H2O + dADP  (cytosol_0)
   Genes: bin_29_2_acIII_CDS_114 or bin_29_2_acIII_CDS_115

33. ATP:nucleoside-diphosphate phosphatransferase, EC 2.7.4.6
   ATP + dADP ⇌ dATP + ADP  (cytosol_0)
   Genes: bin_29_2_acIII_CDS_1763

34. ATP:AMP phosphotransferase, EC 2.7.4.3
   dAMP + ATP ⇌ dADP + ADP  (cytosol_0)
   Genes: bin_29_2_acIII_CDS_346

35. Adenosine aminohydrolase, EC 3.5.4.4
   H+ + H2O + Adenosine → Inosine + NH3  (cytosol_0)
   Genes: bin_29_2_acIII_CDS_2133

36. 1-(5-Phosphoribosyl)-5-amino-4-carboxyimidazole:L-aspartate ligase, EC 6.3.2.6
   5'-Phosphoribosyl-4-carboxy-5-aminoimidazole + ATP + L-Aspartate → 2 H+ + Phosphate + ADP + SAICAR  (cytosol_0)
   Genes: bin_29_2_acIII_CDS_505

37. ADPribose ribophosphohydrolase, EC 3.6.1.13
   H2O + ADPribose → AMP + ribose-5-phosphate  (cytosol_0)
   Genes: bin_29_2_acIII_CDS_2446

38. ATP:nucleoside-diphosphate phosphatransferase, EC 2.7.4.6
   ATP + IDP ⇌ ITP + ADP  (cytosol_0)
   Genes: bin_29_2_acIII_CDS_1763

39. 5-Phosphoribosylamine:pyrophosphate phosphoribosyltransferase, EC 2.4.2.14
   H2O + L-Glutamine + PRPP → 5-Phosphoribosylamine + PPi + L-Glutamate  (cytosol_0)
   Genes: bin_29_2_acIII_CDS_501

40. 5-Phospho-D-ribosylamine:glycine ligase (ADP-forming), EC 6.3.4.13
   ATP + 5-Phosphoribosylamine + Glycine → H+ + GAR + Phosphate + ADP  (cytosol_0)
   Genes: bin_29_2_acIII_CDS_504

41. ATP:AMP phosphotransferase, EC 2.7.4.3
   AMP + ATP ⇌ 2 ADP  (cytosol_0)
   Genes: bin_29_2_acIII_CDS_346

42. 1-(5-Phospho-D-ribosyl)-5-amino-4-imidazolecarboxylate carboxy-lyase, EC 4.1.1.21
   5'-Phosphoribosyl-4-carboxy-5-aminoimidazole + H+ → CO2 + AIR  (cytosol_0)
   Genes: bin_29_2_acIII_CDS_2115 or bin_29_2_acIII_CDS_2114

43. Ribonucleotide reductase: GDP, EC 1.17.4.1
   trdrd + GDP → trdox + H2O + dGDP  (cytosol_0)
   Genes: bin_29_2_acIII_CDS_114 or bin_29_2_acIII_CDS_115

44. ATP:(d)GMP phosphotransferase, EC 2.7.4.8
   dGMP + ATP ⇌ dGDP + ADP  (cytosol_0)
   Genes: bin_29_2_acIII_CDS_1299

45. ATP:nucleoside-diphosphate phosphatransferase, EC 2.7.4.6
   ATP + dGDP ⇌ dGTP + ADP  (cytosol_0)
   Genes: bin_29_2_acIII_CDS_1763

46. dGTP triphosphohydrolase, EC 3.1.5.1
   dGTP + H2O ⇌ H+ + Deoxyguanosine + Triphosphate  (cytosol_0)
   Genes: bin_29_2_acIII_CDS_1505

47. ATP pyrophosphate-lyase (cyclizing), EC 4.6.1.1
   ATP → cAMP + PPi  (cytosol_0)
   Genes: bin_29_2_acIII_CDS_671

48. ATP:nucleoside-diphosphate phosphatransferase, EC 2.7.4.6
   ATP + GDP ⇌ GTP + ADP  (cytosol_0)
   Genes: bin_29_2_acIII_CDS_1763

49. ATP phosphohydrolase (protein-secreting), EC 3.6.3.50
   ATP + H2O → H+ + Phosphate + ADP  (cytosol_0)
   Genes: unknown gene

50. rxn04457
   H+ + 5-Hydroxy-2-oxo-4-ureido-2,5-dihydro-1H-imidazole-5-carboxylate → CO2 + (R)-Allantoin  (cytosol_0)
   Genes: unknown gene

51. rxn04456, EC 4.1.1.-
   H+ + 5-Hydroxy-2-oxo-4-ureido-2,5-dihydro-1H-imidazole-5-carboxylate → Allantoin + CO2  (cytosol_0)
   Genes: unknown gene

Subsystem: Purine metabolism